Butanoate metabolism in Abiotrophia defectiva ATCC 49176
Subsystem of Abiotrophia defectiva ATCC 49176 (MrKort/sbml-glpk_converter), a genome-scale metabolic model of Abiotrophia defectiva ATCC 49176. It holds 4 reactions and 3 genes.

1. R R butanediol dehydrogenase, EC 1.1.1.4
   NAD+ + R R 2 3 Butanediol ⇌ H+ + NADH + (R)-Acetoin  (cytosol)
   Genes: 592010.4.peg.2475

2. malate decarboxylating oxidoreductase (decarboxylating), EC 1.1.1.83
   NAD+ + D-Malate → CO2 + NADH + pyruvate  (cytosol)
   Genes: 592010.4.peg.941 and 592010.4.peg.941

3. acetoacetyl-CoA reductase reversible
   H+ + NADPH + Acetoacetyl-CoA → NADP+ + (S)-3-hydroxybutanoyl-CoA(4-)  (cytosol)
   Genes: 592010.4.peg.1370

4. (S,S)-Butane-2,3-diol:NAD+ oxidoreductase, EC 1.1.1.76
   NAD+ + (S,S)-2,3-Butanediol ⇌ H+ + NADH + (S)-Acetoin  (cytosol)
   Genes: 592010.4.peg.2475

Genes: 592010.4.peg.2475, 592010.4.peg.941, 592010.4.peg.1370